KBase model GCF_002211765.1: Fatty Acid Degradation
Organism: Idiomarina piscisalsi
5 reactions and 7 genes.
The model file names no subsystems; reactions are grouped by the subsystem or pathway that their identifiers have in BiGG, VMH, KEGG or MetaCyc, so a group may be only a fragment of its pathway.

reaction | equation | compartment | EC | gene rule | PMID
rxn01451_c0: (S)-3-Hydroxybutanoyl-CoA:NAD+ oxidoreductase | NAD + (S)-3-Hydroxybutyryl-CoA <=> NADH + H+ + Acetoacetyl-CoA | cytosol | 1.1.1.211, 1.1.1.35 | CEW91_RS08340 and CEW91_RS12225 | -
rxn00178_c0: Acetyl-CoA:acetyl-CoA C-acetyltransferase | 2 Acetyl-CoA <=> CoA + Acetoacetyl-CoA | cytosol | 2.3.1.9 | CEW91_RS07705 or (CEW91_RS08345 and CEW91_RS12230) or (CEW91_RS12230 and CEW91_RS08345) | -
rxn02345_c0: (S)-3-Hydroxybutanoyl-CoA 3-epimerase | (S)-3-Hydroxybutyryl-CoA <=> (R)-3-Hydroxybutanoyl-CoA | cytosol | 5.1.2.3 | CEW91_RS08340 and CEW91_RS12225 | -
rxn02167_c0: (S)-3-Hydroxybutanoyl-CoA hydro-lyase | (S)-3-Hydroxybutyryl-CoA <=> H2O + Crotonyl-CoA | cytosol | 4.2.1.-, 4.2.1.17, 4.2.1.55 | CEW91_RS08340 and CEW91_RS12225 and CEW91_RS03800 | -
rxn00872_c0: Butanoyl-CoA:oxygen 2-oxidoreductase | Crotonyl-CoA + FADH2 => FAD + H+ + Butyryl-CoA | cytosol | 1.3.3.6, 1.3.8.1, 1.3.99.- | CEW91_RS07715 | -

Genes: CEW91_RS08340, CEW91_RS12225, CEW91_RS07705, CEW91_RS08345, CEW91_RS12230, CEW91_RS07715, CEW91_RS03800